One subsystem of Path2Models BMID000000142363, a genome-scale metabolic model of Shewanella baltica OS117: 4 reactions and 8 genes.
The model assigns no subsystems; reactions are grouped by the KEGG pathway of their KEGG reaction, so a group may be only a fragment of its pathway. Arrows are two-way because the pipeline did not curate directions.

1. dTDP-6-deoxy-L-talose:NADP+ 4-oxidoreductase, EC 1.1.1.133, 1.1.1.134
   H(+) + dTDP-4-dehydro-6-deoxy-L-mannose(2-) + NADPH <-> NADP(+) + dTDP-6-deoxy-beta-L-mannose  (intracellular)
   Genes: Sbal117_1582 or Sbal117_3026 or Sbal117_4036
   KEGG R02776, R02777

2. dTDP-4-dehydro-6-deoxy-D-glucose 3,5-epimerase, EC 5.1.3.13
   dTDP-4-dehydro-6-deoxy-L-mannose(2-) <-> dTDP-4-dehydro-6-deoxy-alpha-D-glucose  (intracellular)
   Genes: Sbal117_3005 or Sbal117_3025
   KEGG R06514

3. dTDPglucose 4,6-hydro-lyase, EC 4.2.1.46
   H2O + dTDP-4-dehydro-6-deoxy-alpha-D-glucose <-> dTDP-alpha-D-glucose  (intracellular)
   Genes: Sbal117_3028
   KEGG R06513

4. dTTP:alpha-D-glucose-1-phosphate thymidylyltransferase, EC 2.7.7.24, 2.7.7.33
   H(+) + diphosphate(3-) + dTDP-alpha-D-glucose <-> H(+) + dTTP(3-) + alpha-D-glucose 1-phosphate(2-)  (intracellular)
   Genes: Sbal117_3006 or Sbal117_3027
   KEGG R02328

Subsystem: Polyketide sugar unit biosynthesis